The Consensus Genome-Scale Metabolic Model of Yeast (hongzhonglu/digital_cell_course): Starch and sucrose metabolism
Organism: Saccharomyces cerevisiae S288C
8 reactions and 20 genes.

1. 1,3-beta-glucan synthase, EC 2.4.1.34
   UDP-D-glucose [cytoplasm] → (1->3)-beta-D-glucan [cell envelope] + H+ [cytoplasm] + UDP [cytoplasm]
   Genes: (RHO1 and FKS1) or (RHO1 and GSC2) or (RHO1 and FKS3)
   Evidence: PMID 7649185
   Note: MetaNetX ID curated (PR #220)

2. 1,6-beta-glucan synthase
   UDP-D-glucose [cytoplasm] → (1->6)-beta-D-glucan [cell envelope] + H+ [cytoplasm] + UDP [cytoplasm]
   Genes: SKN1 or KRE6
   Evidence: PMID 8321211

3. alpha,alpha-trehalose-phosphate synthase (UDP-forming), EC 2.4.1.15, 3.1.3.12
   D-glucose 6-phosphate + UDP-D-glucose → alpha,alpha-trehalose 6-phosphate + H+ + UDP  (cytoplasm)
   Genes: (TPS1 and TPS2 and TSL1) or (TPS1 and TPS2 and TPS3)
   Evidence: PMID 21623372
   Note: MetaNetX ID curated (PR #220)

4. trehalose-phosphatase, EC 2.4.1.15, 3.1.3.12
   alpha,alpha-trehalose 6-phosphate + H2O → phosphate + trehalose  (cytoplasm)
   Genes: (TPS1 and TPS2 and TSL1) or (TPS1 and TPS2 and TPS3)
   Evidence: PMID 21623372

5. exo-1,3-beta-glucan glucohydrase, EC 3.2.1.58, 3.2.1.6
   (1->3)-beta-D-glucan + H2O → D-glucose  (extracellular)
   Genes: EXG2 or BGL2 or EXG1 or DSE4 or SPR1
   Evidence: PMID 8458852

6. glycogen (starch) synthase, EC 2.4.1.11, 2.4.1.186
   UDP-D-glucose → glycogen + H+ + UDP  (cytoplasm)
   Genes: (GSY1 and GLG2) or (GSY1 and GLG1) or (GLG2 and GSY2) or (GLG1 and GSY2)
   Evidence: PMID 8900126
   Note: MetaNetX ID curated (PR #220) | model.S(610,399) curated (PR #222)

7. glycogen phosphorylase, EC 2.4.1.1
   glycogen + phosphate → D-glucose 1-phosphate  (cytoplasm)
   Genes: GPH1

8. alpha-glucosidase, EC 3.2.1.20
   H2O + 6-O-alpha-D-glucopyranosyl-D-fructofuranose → D-fructose + D-glucose  (cytoplasm)
   Note: added after the Biolog update (PR #149); sabiork:11700;6-O-alpha-D-glucopyranosyl-D-fructofuranose_C Source

Genes: RHO1, FKS1, GSC2, FKS3, SKN1, KRE6, TPS1, TPS2, TSL1, TPS3, EXG2, BGL2, EXG1, DSE4, SPR1, GSY1, GLG2, GLG1, GSY2, GPH1